De Novo Triacylglycerol Biosynthesis TG(8:0/i-13:0/i-20:0) (SMP0110308, PW111351)

Organism: Bos taurus
Category: Metabolic
Propagated by homology from PW038474

Description
A triglyceride (TG, triacylglycerol, TAG, or triacylglyceride) is an ester derived from glycerol and three fatty acids. Triglycerides are the main constituents of body fat in humans and other animals, as well as vegetable fat. They are also present in the blood to enable the bidirectional transference of adipose fat and blood glucose from the liver, and are a major component of human skin oils (Wikipedia). De novo biosynthesis of triglycerides is also known as the phosphatidic acid pathway, and it is mainly associated with the liver and adipose tissue. All membrane-localized enzymes are coloured dark green in the image. First, dihydroxyacetone phosphate (or glycerone phosphate) from glycolysis is used by the cytosolic enzyme glycerol-3-phosphate dehydrogenase [NAD(+)] to synthesize sn-glycerol 3-phosphate. Second, the mitochondrial outer membrane enzyme glycerol-3-phosphate acyltransferase esterifies an acyl-group to the sn-1 position of sn-glycerol 3-phosphate to form 1-acyl-sn-glycerol 3-phosphate (lysophosphatidic acid or LPA). The next three steps are localized to the endoplasmic reticulum membrane. The enzyme 1-acyl-sn-glycerol-3-phosphate acyltransferase converts LPA into phosphatidic acid (1,2-diacyl-sn-glycerol 3-phosphate) by esterifying an acyl-group to the sn-2 position of the glycerol backbone. Next, magnesium-dependent phosphatidate phosphatase catalyzes the conversion of phosphatidic acid into diacylglycerol. Last, the enzyme diacylglycerol O-acyltransferase synthesizes triacylglycerol from diacylglycerol and a fatty acyl-CoA.

Steps
1. NADH + Dihydroxyacetone phosphate + Hydrogen Ion => NAD + Glycerol 3-phosphate; enzyme: Glycerol-3-phosphate dehydrogenase [NAD(+)], cytoplasmic (GPD1)
2. Octanoyl-CoA + Glycerol 3-phosphate => Coenzyme A + LPA(8:0/0:0); enzyme: Dihydroxyacetone phosphate acyltransferase (GNPAT)
3. Transport: LPA(8:0/0:0) [Mitochondrial Outer Membrane] => LPA(8:0/0:0) [Endoplasmic Reticulum Membrane]
4. LPA(8:0/0:0) + Isotridecanoyl-CoA => Coenzyme A + PA(8:0/i-13:0); enzyme: 1-acyl-sn-glycerol-3-phosphate acyltransferase alpha (AGPAT1)
5. Water + PA(8:0/i-13:0) => DG(8:0/i-13:0/0:0) + Phosphate; enzyme: Lipin 1 (LPIN1)
6. DG(8:0/i-13:0/0:0) + Isoeicosanoyl-CoA => Coenzyme A + TG(8:0/i-13:0/i-20:0); enzyme: Diacylglycerol O-acyltransferase 1 (DGAT1)

Linked pathways
Glycolysis via Dihydroxyacetone phosphate

Proteins
Glycerol-3-phosphate dehydrogenase [NAD(+)], cytoplasmic (GPD1, Q5EA88); Dihydroxyacetone phosphate acyltransferase (GNPAT, A4IF87); Lipin 1 (LPIN1, E1BPE8); Diacylglycerol O-acyltransferase 1 (DGAT1, Q8MK44); 1-acyl-sn-glycerol-3-phosphate acyltransferase alpha (AGPAT1, Q95JH2)

Metabolites
Coenzyme A; DG(8:0/i-13:0/0:0); Dihydroxyacetone phosphate; Glycerol 3-phosphate; Hydrogen Ion; Isoeicosanoyl-CoA; Isotridecanoyl-CoA; LPA(8:0/0:0); NAD; NADH; Octanoyl-CoA; PA(8:0/i-13:0); Phosphate; TG(8:0/i-13:0/i-20:0); Water

References
PMID 8944226